Phenylalanine metabolism in Staphylococcus aureus subsp aureus C427
Subsystem of AGORA2 Staphylococcus aureus subsp aureus C427, a genome-scale metabolic model of Staphylococcus aureus subsp aureus C427, version 2.01. It holds 11 reactions and 12 genes.

reaction | equation | compartment | EC | gene rule | PMID
3-deoxy-D-arabino-heptulosonate 7-phosphate synthetase | D-Erythrose 4-phosphate + H2O + Phosphoenolpyruvate => 2-Dehydro-3-deoxy-D-arabino-heptonate 7-phosphate + phosphate | cytosol | 4.1.2.15 | unknown genes and SASG_RS10985 | -
3-dehydroquinate synthase | 2-Dehydro-3-deoxy-D-arabino-heptonate 7-phosphate => 3-Dehydroquinate + phosphate | cytosol | 4.2.3.4 | SASG_RS09430 | -
3-dehydroquinate dehydratase, irreversible | 3-Dehydroquinate => 3-Dehydroshikimate + H2O | cytosol | 4.2.1.10 | SASG_RS06620 | -
shikimate dehydrogenase | 3-Dehydroshikimate + H+ + NADPH <=> NADP+ + Shikimate | cytosol | 1.1.1.25 | SASG_RS10365 | -
shikimate kinase | ATP + Shikimate => ADP + H+ + Shikimate 5-phosphate | cytosol | 2.7.1.71 | 585151.3.755_1.peg | -
3-phosphoshikimate 1-carboxyvinyltransferase | Phosphoenolpyruvate + Shikimate 5-phosphate <=> 5-O-(1-Carboxyvinyl)-3-phosphoshikimate + phosphate | cytosol | 2.5.1.19 | 585151.3.1394_6.peg | -
chorismate synthase | 5-O-(1-Carboxyvinyl)-3-phosphoshikimate => chorismate + phosphate | cytosol | 4.2.3.5 | 585151.3.1396.peg | -
chorismate mutase | chorismate => Prephenate | cytosol | 5.4.99.5 | 585151.3.949_10.peg | -
L-arogenate:2-oxoglutarate aminotransferase | L-Arogenate + Oxaloacetate <=> L-aspartate + Prephenate | cytosol | 2.6.1.57 | 585151.3.1641_21.peg or 585151.3.2501_21.peg or 585151.3.348_17.peg | -
prephenate dehydratase | H+ + Prephenate => CO2 + H2O + keto-phenylpyruvate | cytosol | 4.2.1.51 | 585151.3.1609_13.peg | -
Phenylalanine Transaminase | 2-Oxoglutarate + L-phenylalanine <=> L-glutamate + keto-phenylpyruvate | cytosol | 2.6.1.1, 2.6.1.42, 2.6.1.5, 2.6.1.57, 2.6.1.58, 2.6.1.9 | 585151.3.1641_21.peg or 585151.3.2501_21.peg or 585151.3.348_17.peg | -